Starch and sucrose metabolism in an organism or community that the file does not name
Subsystem of GCF_001423985 (apachecolab/GEM-Generation-Pipeline), a genome-scale metabolic model of an organism or community that the file does not name. It holds 5 reactions and 4 genes.
The model file names no subsystems; reactions are grouped by the subsystem or pathway that their identifiers have in BiGG, VMH, KEGG or MetaCyc, so a group may be only a fragment of its pathway.

reaction | equation | compartment | EC | gene rule | PMID
MALT: Alpha glucosidase | H2O + Maltose -> 2 D-Glucose | cytosol | 3.2.1.20 | WP_056072115.1 | -
MAL6PG: Maltose 6  phosphate glucosidase | H2O + Maltose 6'-phosphate <-> D-Glucose 6-phosphate + D-Glucose | cytosol | 3.2.1.122 | - | -
MPL: Maltose phosphorylase | Maltose + Phosphate -> Beta D Glucose 1 phosphate + D-Glucose | cytosol | 2.4.1.8 | WP_056072122.1 | -
PGMT_2 | Beta D Glucose 1 phosphate -> D-Glucose 6-phosphate | cytosol | - | WP_056072125.1 | -
PEPA: MNXR86162 | Maltose + Phosphate -> H2O + Maltose 6'-phosphate | cytosol | - | WP_056069374.1 | -